# Amino Sugar and Nucleotide Sugar Metabolism III (SMP0437239)

Organism: Bacteroides sp. 1_1_30
Category: Metabolite Pathway / Metabolic
Propagated by homology from SMP0000914

## Description
The synthesis of amino sugars and nucleotide sugars starts with the phosphorylation of N-Acetylmuramic acid (MurNac) through its transport from the periplasmic space to the cytoplasm. Once in the cytoplasm, MurNac and water undergo a reversible reaction catalyzed by N-acetylmuramic acid 6-phosphate etherase, producing a D-lactic acid and N-Acetyl-D-Glucosamine 6-phosphate. This latter compound can also be introduced into the cytoplasm through a phosphorylating PTS permase in the inner membrane that allows for the transport of N-Acetyl-D-glucosamine from the periplasmic space. N-Acetyl-D-Glucosamine 6-phosphate can also be obtained from chitin dependent reactions. Chitin is hydrated through a bifunctional chitinase to produce chitobiose. This in turn gets hydrated by a beta-hexosaminidase to produce N-acetyl-D-glucosamine. The latter undergoes an atp dependent phosphorylation leading to the production of N-Acetyl-D-Glucosamine 6-phosphate. N-Acetyl-D-Glucosamine 6-phosphate is then be deacetylated in order to produce Glucosamine 6-phosphate through a N-acetylglucosamine-6-phosphate deacetylase. This compound can either be isomerized or deaminated into Beta-D-fructofuranose 6-phosphate through a glucosamine-fructose-6-phosphate aminotransferase and a glucosamine-6-phosphate deaminase respectively. Glucosamine 6-phosphate undergoes a reversible reaction to glucosamine 1 phosphate through a phosphoglucosamine mutase. This compound is then acetylated through a bifunctional protein glmU to produce a N-Acetyl glucosamine 1-phosphate. N-Acetyl glucosamine 1-phosphate enters the nucleotide sugar synthesis by reacting with UTP and hydrogen ion through a bifunctional protein glmU releasing pyrophosphate and a Uridine diphosphate-N-acetylglucosamine.This compound can either be isomerized into a UDP-N-acetyl-D-mannosamine or undergo a reaction with phosphoenolpyruvic acid through UDP-N-acetylglucosamine 1-carboxyvinyltransferase releasing a phosphate and a UDP-N-Acetyl-alpha-D-glucosamine-enolpyruvate. UDP-N-acetyl-D-mannosamine undergoes a NAD dependent dehydrogenation through a UDP-N-acetyl-D-mannosamine dehydrogenase, releasing NADH, a hydrogen ion and a UDP-N-Acetyl-alpha-D-mannosaminuronate, This compound is then used in the production of enterobacterial common antigens. UDP-N-Acetyl-alpha-D-glucosamine-enolpyruvate is reduced through a NADPH dependent UDP-N-acetylenolpyruvoylglucosamine reductase, releasing a NADP and a UDP-N-acetyl-alpha-D-muramate. This compound is involved in the D-glutamine and D-glutamate metabolism.